One subsystem of AGORA2 Aeromonas media WS, a genome-scale metabolic model of Aeromonas media WS, version 2.01: 4 reactions and 4 genes.

1. Adenine Phosphoribosyltransferase, EC 2.4.2.7, 2.4.2.8
   Adenine + 5-Phospho-alpha-D-ribose 1-diphosphate → AMP + Diphosphate  (cytosol)
   Genes: g.239700.CDS.3043
   Rhea 16612; KEGG R00190; MetaNetX MNXR95482

2. Guanine Phosphoribosyltransferase, EC 2.4.2.22, 2.4.2.7, 2.4.2.8
   Guanine + 5-Phospho-alpha-D-ribose 1-diphosphate → GMP + Diphosphate  (cytosol)
   Genes: g.239700.CDS.2573 or g.239700.CDS.2201
   Rhea 25427; KEGG R01229; MetaNetX MNXR100409

3. Hypoxanthine Phosphoribosyltransferase (Hypoxanthine), EC 2.4.2.8
   Hypoxanthine + 5-Phospho-alpha-D-ribose 1-diphosphate → IMP + Diphosphate  (cytosol)
   Genes: g.239700.CDS.2573
   Rhea 17976; KEGG R01132; MetaNetX MNXR100752

4. uracil phosphoribosyltransferase, EC 2.4.2.9
   5-Phospho-alpha-D-ribose 1-diphosphate + uracil → Diphosphate + UMP  (cytosol)
   Genes: unknown gene and g.239700.CDS.2629
   KEGG R00966; MetaNetX MNXR105142

Subsystem: Nucleotide salvage pathway